blankName (saracardoso/Metabolic_Models): Transport reactions (part 2 of 22)
Organism: Homo sapiens
4034 reactions and 586 genes.

- H+ [cytosol] + isocitrate [cytosol] + oxalate [mitochondria] => H+ [mitochondria] + isocitrate [mitochondria] + oxalate [cytosol]. MAR06292, encoded by SLC25A1. PMID 14598172. MetaNetX MNXR106268.
- isocitrate [mitochondria] + PEP [cytosol] <=> isocitrate [cytosol] + PEP [mitochondria]. MAR06297, encoded by SLC25A1. PMID 14598172. MetaNetX MNXR106273.
- H+ [cytosol] + isocitrate [cytosol] + succinate [mitochondria] => H+ [mitochondria] + isocitrate [mitochondria] + succinate [cytosol]. MAR06290, encoded by SLC25A1. PMID 14598172. MetaNetX MNXR106266.
- isocitrate [mitochondria] + malate [cytosol] <=> isocitrate [cytosol] + malate [mitochondria]. Mitochondrial Carrier (Mc) Tcdb:2.A.29.7.2, encoded by SLC25A1. PMID 14598172, 16919238, 17173541, 18406340, 8132483. MetaNetX MNXR101344.
- H+ [cytosol] + isocitrate [cytosol] + malate [mitochondria] => H+ [mitochondria] + isocitrate [mitochondria] + malate [cytosol]. MAR06291, encoded by SLC25A1. PMID 14598172. MetaNetX MNXR106267.
- isocitrate [mitochondria] + succinate [cytosol] <=> isocitrate [cytosol] + succinate [mitochondria]. Mitochondrial Carrier (Mc) Tcdb:2.A.29.7.2, encoded by SLC25A1. PMID 14598172, 16919238, 17173541, 18406340, 8132483. MetaNetX MNXR106256.
- isocitrate [cytosol] <=> isocitrate [peroxisome]. MAR06986, no gene assigned.
- isocitrate [mitochondria] + oxalate [cytosol] <=> isocitrate [cytosol] + oxalate [mitochondria]. Mitochondrial Carrier (Mc) Tcdb:2.A.29.7.2, encoded by SLC25A1. PMID 14598172, 16919238, 17173541, 18406340, 8132483. MetaNetX MNXR106257.
- isocitrate [extracellular] <=> isocitrate [cytosol]. Transport of Isocitrate, no gene assigned.
- fumarate [cytosol] + succinate [mitochondria] <=> fumarate [mitochondria] + succinate [cytosol]. MAR04854, encoded by SLC25A10. PMID 14598172, 17173541, 18406340, 10585886, 4424886, 4441366, 5099217, 8329439. Rhea 29326, 29323; MetaNetX MNXR104633.
- fumarate [cytosol] + malate [mitochondria] <=> fumarate [mitochondria] + malate [cytosol]. MAR04855, encoded by SLC25A11. PMID 14598172, 17173541, 18406340, 10585886, 4424886, 4441366, 5099217, 8329439. MetaNetX MNXR105394.
- fumarate [cytosol] + thiosulfate [mitochondria] <=> fumarate [mitochondria] + thiosulfate [cytosol]. MAR06521, encoded by SLC25A10. MetaNetX MNXR99710.
- fumarate [cytosol] + sulfite [mitochondria] <=> fumarate [mitochondria] + sulfite [cytosol]. MAR08741, encoded by SLC25A10. MetaNetX MNXR99716.
- fumarate [cytosol] + sulfate [mitochondria] <=> fumarate [mitochondria] + sulfate [cytosol]. MAR08742, encoded by SLC25A10. MetaNetX MNXR99710.
- 2 ATP [cytosol] + 2 H2O [cytosol] + sulfate [cytosol] => 2 ADP [cytosol] + 2 H+ [cytosol] + 2 Pi [cytosol] + sulfate [extracellular]. MAR01913, no gene assigned. PMID 15297262. MetaNetX MNXR105437. Closed in the default model.
- HCO3- [cytosol] + sulfate [extracellular] => HCO3- [extracellular] + sulfate [cytosol]. MAR01914, encoded by SLC26A3 or SLC26A8 or SLC26A1 or SLC26A7 or SLC26A2 or SLC26A9 or SLC26A11. PMID 12759755. Closed in the default model.
- 20-hydroxy-arachidonate [cytosol] + HCO3- [extracellular] + S-glutathionyl-ethacrynic acid [extracellular] => 20-hydroxy-arachidonate [extracellular] + HCO3- [cytosol] + S-glutathionyl-ethacrynic acid [cytosol]. MAR06144, encoded by SLCO1B1. PMID 14579113, 11076396. MetaNetX MNXR106135. Closed in the default model.
- HCO3- [cytosol] + taurocholate [extracellular] => HCO3- [extracellular] + taurocholate [cytosol]. MAR01878, encoded by SLCO1A2 or SLCO4A1 or SLCO1B3 or SLCO1B1. MetaNetX MNXR104742.
- HCO3- [cytosol] + prostaglandin B1 [extracellular] + S-glutathionyl-ethacrynic acid [cytosol] <=> HCO3- [extracellular] + prostaglandin B1 [cytosol] + S-glutathionyl-ethacrynic acid [extracellular]. MAR06171, encoded by SLCO1B1. PMID 14579113, 11076396. MetaNetX MNXR106162.
- HCO3- [cytosol] + prostaglandin B2 [extracellular] + S-glutathionyl-ethacrynic acid [cytosol] <=> HCO3- [extracellular] + prostaglandin B2 [cytosol] + S-glutathionyl-ethacrynic acid [extracellular]. MAR06174, encoded by SLCO1B1. PMID 14579113, 11076396. MetaNetX MNXR106165.
- HCO3- [cytosol] + prostaglandin C1 [extracellular] + S-glutathionyl-ethacrynic acid [cytosol] <=> HCO3- [extracellular] + prostaglandin C1 [cytosol] + S-glutathionyl-ethacrynic acid [extracellular]. MAR06177, encoded by SLCO1B1. PMID 14579113, 11076396. MetaNetX MNXR106168.
- HCO3- [cytosol] + prostaglandin C2 [extracellular] + S-glutathionyl-ethacrynic acid [cytosol] <=> HCO3- [extracellular] + prostaglandin C2 [cytosol] + S-glutathionyl-ethacrynic acid [extracellular]. MAR06180, encoded by SLCO1B1. PMID 14579113, 11076396. MetaNetX MNXR106171.
- HCO3- [cytosol] + prostaglandin D1 [extracellular] + S-glutathionyl-ethacrynic acid [cytosol] <=> HCO3- [extracellular] + prostaglandin D1 [cytosol] + S-glutathionyl-ethacrynic acid [extracellular]. MAR06183, encoded by SLCO1B1. PMID 14579113, 11076396. MetaNetX MNXR106174.
- HCO3- [cytosol] + prostaglandin D3 [extracellular] + S-glutathionyl-ethacrynic acid [cytosol] <=> HCO3- [extracellular] + prostaglandin D3 [cytosol] + S-glutathionyl-ethacrynic acid [extracellular]. MAR06189, encoded by SLCO1B1. PMID 14579113, 11076396. MetaNetX MNXR106180.
- HCO3- [cytosol] + prostaglandin F1alpha [extracellular] + S-glutathionyl-ethacrynic acid [cytosol] <=> HCO3- [extracellular] + prostaglandin F1alpha [cytosol] + S-glutathionyl-ethacrynic acid [extracellular]. MAR06198, encoded by SLCO1B1. PMID 14579113, 11076396. MetaNetX MNXR106189.
- HCO3- [cytosol] + prostaglandin F2beta [extracellular] + S-glutathionyl-ethacrynic acid [cytosol] <=> HCO3- [extracellular] + prostaglandin F2beta [cytosol] + S-glutathionyl-ethacrynic acid [extracellular]. MAR06204, encoded by SLCO1B1. PMID 14579113, 11076396. MetaNetX MNXR106195.
- HCO3- [cytosol] + prostaglandin I2 [extracellular] + S-glutathionyl-ethacrynic acid [cytosol] <=> HCO3- [extracellular] + prostaglandin I2 [cytosol] + S-glutathionyl-ethacrynic acid [extracellular]. MAR06213, encoded by SLCO1B1. PMID 14579113, 11076396. MetaNetX MNXR106204.
- arachidonate [extracellular] + GSH [cytosol] + HCO3- [cytosol] <=> arachidonate [cytosol] + GSH [extracellular] + HCO3- [extracellular]. MAR06218, encoded by SLCO2A1. PMID 11076394, 11076396, 14579113. MetaNetX MNXR106210.
- arachidonate [cytosol] + ATP [cytosol] + H2O [cytosol] => ADP [cytosol] + arachidonate [extracellular] + H+ [cytosol] + Pi [cytosol]. MAR00411, encoded by ABCA1. PMID 16858612. MetaNetX MNXR105486. Closed in the default model.
- 0.0001 (10Z)-heptadecenoic acid + 0.0023 (11Z,14Z)-eicosadienoic acid + 0.0003 (11Z,14Z,17Z)-eicosatrienoic acid + 0.0002 (13Z)-eicosenoic acid + 0.003 (13Z)-octadecenoic acid + 0.0001 (13Z,16Z)-docosadienoic acid + 0.0001 (4Z,7Z,10Z,13Z,16Z)-DPA + 0.0001 (6Z,9Z)-octadecadienoic acid + 0.0001 (6Z,9Z,12Z,15Z,18Z)-TPA + 0.0001 (6Z,9Z,12Z,15Z,18Z,21Z)-THA + 0.0001 (7Z)-octadecenoic acid + 0.0004 (7Z)-tetradecenoic acid + 0.0023 (9E)-tetradecenoic acid + 0.0001 (9Z,12Z,15Z,18Z)-TTA + 0.0001 (9Z,12Z,15Z,18Z,21Z)-TPA + 0.0001 10,13,16,19-docosatetraenoic acid + 0.0001 10,13,16-docosatriynoic acid + 0.0001 12,15,18,21-tetracosatetraenoic acid + 0.0001 13,16,19-docosatrienoic acid + 0.0045 7-palmitoleic acid + 0.0002 8,11-eicosadienoic acid + 0.001 9-eicosenoic acid + 0.0037 9-heptadecylenic acid + 0.0008 adrenic acid + 0.0051 arachidonate + 0.0002 behenic acid + 0.0001 cerotic acid + 0.0001 cis-cetoleic acid + 0.0002 cis-erucic acid + 0.0046 cis-gondoic acid + 0.0204 cis-vaccenic acid + 0.0012 DHA + 0.0021 dihomo-gamma-linolenate + 0.0009 DPA + 0.0009 eicosanoate + 0.0001 elaidate + 0.0009 EPA + 0.0005 gamma-linolenate + 0.0001 henicosanoic acid + 0.0061 lauric acid + 0.0001 lignocerate + 0.1573 linoleate + 0.0073 linolenate + 0.0001 margaric acid + 0.0001 mead acid + 0.035 myristic acid + 0.0001 nervonic acid + 0.0001 nonadecylic acid + 0.383 oleate + 0.0004 omega-3-arachidonic acid + 0.2478 palmitate + 0.0395 palmitolate + 0.0039 pentadecylic acid + 0.0001 physeteric acid + 0.0613 stearate + 0.0001 stearidonic acid + 0.0001 tricosanoic acid + 0.0001 tridecylic acid + 0.0001 ximenic acid => NEFA blood pool out in the extracellular. MAR00016, no gene assigned. Closed in the default model.
- arachidonate [extracellular] => arachidonate [cytosol]. MAR00408, encoded by SLC27A6 or FABP3 or SLC27A1 or CD36 or SLC27A3 or FABP2 or FABP1 or FABP7 or FABP5 or SLC27A4 or FABP6 or FABP4 or FABP12 or FABP9. PMID 12883891, 12856180, 11023036, 1554704, 18021224, 4553030, 793184, 8725559, 8781017, 12739169. MetaNetX MNXR95918. Closed in the default model.
- arachidonate [cytosol] => arachidonate [nucleus]. MAR00984, no gene assigned. Closed in the default model.
- arachidonate [cytosol] => arachidonate [endoplasmic reticulum]. Intracellular Transport, no gene assigned. MetaNetX MNXR95918. Closed in the default model.
- arachidonate [cytosol] + ATP [cytosol] + H2O [cytosol] => ADP [cytosol] + arachidonate [peroxisome] + H+ [cytosol] + Pi [cytosol]. ATP-Binding Cassette (ABC) Tcdb:3.A.1.203.3, encoded by ABCD1. PMID 18619829. MetaNetX MNXR105486.
- arachidonate [cytosol] + L-carnitine [endoplasmic reticulum] => arachidonate [endoplasmic reticulum] + L-carnitine [cytosol]. Utilized Transport, no gene assigned. PMID 17466261. MetaNetX MNXR106317. Closed in the default model.
- L-carnitine [cytosol] => L-carnitine [extracellular]. MAR08676, encoded by SLC22A4 or SLC22A5. MetaNetX MNXR96910. Closed in the default model.
- L-carnitine [extracellular] + Na+ [extracellular] => L-carnitine [cytosol] + Na+ [cytosol]. MAR08677, encoded by SLC22A16 or SLC22A15 or SLC22A5. MetaNetX MNXR96433. Closed in the default model.
- butyryl-CoA [mitochondria] + L-carnitine [cytosol] <=> butyryl-CoA [cytosol] + L-carnitine [mitochondria]. MAR00158, encoded by ELOVL5 or AGPAT4 or PNPLA3 or TAFAZZIN or LPCAT3 or LPGAT1 or MBOAT7 or ESCO1 or MBOAT2 or EGFR or OXSM or AGPAT3 or SLC33A1 or ELOVL6 or ESCO2 or LPCAT4 or HYAL3 or ELOVL2. PMID 14598172, 6361812, 8132483. MetaNetX MNXR105470.
- butyryl-CoA [cytosol] => butyryl-CoA [mitochondria]. MAR00157, no gene assigned. Closed in the default model.
- L-carnitine [mitochondria] + palmitolate [cytosol] <=> L-carnitine [cytosol] + palmitolate [mitochondria]. Transport of Hexadecenoate (N-C16:1) via Carnitine Antiport, Mitochondrial (EC 2.7.1.91), no gene assigned. PMID 22041191.
- L-carnitine [cytosol] => L-carnitine [mitochondria]. MAR02590, encoded by SLC25A20 or SLC22A5. PMID 10460205, 1296165, 16288981, 17466261, 2199597, 6219439, 6361812, 8353366. MetaNetX MNXR95412.
- L-carnitine [cytosol] <=> L-carnitine [peroxisome]. MAR03026, encoded by SLC22A5. PMID 10460205, 1296165, 16288981, 17466261, 2199597, 6219439, 6361812, 8353366.
- L-carnitine [cytosol] + L-palmitoylcarnitine [peroxisome] <=> L-carnitine [peroxisome] + L-palmitoylcarnitine [cytosol]. Facilitated Diffusion, no gene assigned. PMID 14598172, 1735445, 18406340, 1988962, 2351134, 2355017, 6361812, 7892212, 8132483. MetaNetX MNXR105417.
- butyryl-CoA + L-carnitine <=> CoA + O-butanoylcarnitine in the peroxisome. Esterification of Butyrylcoa to Butyrylcarnitine for Transport, encoded by CROT. PMID 11356164, 15492013.
- O-butanoylcarnitine [peroxisome] <=> O-butanoylcarnitine [cytosol]. Transport of Bytyrylcarnitine from Peroxisomes, encoded by SLC25A20. PMID 11257506.
- O-butanoylcarnitine [cytosol] => O-butanoylcarnitine [mitochondria]. Transport of Bytyrylcarnitine into Mitochondrial Matrix, encoded by SLC25A20. PMID 11257506. MetaNetX MNXR96415. Closed in the default model.
- hexanoyl-CoA + L-carnitine => CoA + Hexanoyl Carnitine in the peroxisome. Esterification of Of Hexanoylcoa for Transport into Cytosol, encoded by CROT. PMID 15492013. Closed in the default model.
- Hexanoyl Carnitine [peroxisome] => Hexanoyl Carnitine [cytosol]. Transport of Hexanoylcarnitine into Cytosol, encoded by SLC25A20. PMID 11257506. Closed in the default model.
- Hexanoyl Carnitine [extracellular] <=> Hexanoyl Carnitine [cytosol]. Transport of Hexanoyl Carnitine, no gene assigned.
- L-palmitoylcarnitine [cytosol] + Na+ [cytosol] => Na+ [extracellular] + L-palmitoylcarnitine [extracellular]. Transport of L-Palmitoylcarnitine, encoded by SLC22A5.
- L-palmitoylcarnitine [extracellular] <=> L-palmitoylcarnitine [cytosol]. Transport of L-Palmitoylcarnitine, no gene assigned.
- L-carnitine [cytosol] <=> L-carnitine [endoplasmic reticulum]. MAR02777, encoded by SLC22A5. PMID 10460205, 1296165, 16288981, 17466261, 2199597, 6219439, 6361812, 8353366. MetaNetX MNXR96906.
- L-carnitine [endoplasmic reticulum] + palmitate [cytosol] <=> L-carnitine [cytosol] + palmitate [endoplasmic reticulum]. Utilized Transport, no gene assigned. PMID 17466261. MetaNetX MNXR106318.
- H+ [extracellular] + L-carnitine [cytosol] => H+ [cytosol] + L-carnitine [extracellular]. L-Carnitine Outward Transport (H+ Antiport), encoded by SLC22A4. PMID 12883891. MetaNetX MNXR96910. Closed in the default model.
- chloride [extracellular] + L-carnitine [extracellular] + 2 Na+ [extracellular] => chloride [cytosol] + L-carnitine [cytosol] + 2 Na+ [cytosol]. Carnitine Transport by Atb0, encoded by SLC6A14. Closed in the default model.
- chloride [cytosol] + K+ [cytosol] => chloride [extracellular] + K+ [extracellular]. MAR05990, encoded by SLC12A7 or SLC12A4 or SLC12A5 or SLC12A6. PMID 12739168, 8663127. MetaNetX MNXR100930. Closed in the default model.
- 2 chloride [extracellular] + K+ [extracellular] + Na+ [extracellular] => 2 chloride [cytosol] + K+ [cytosol] + Na+ [cytosol]. MAR04956, encoded by SLC12A2 or SLC12A1. PMID 12739168, 8640224. MetaNetX MNXR101968.
- chloride [cytosol] + H+ [cytosol] + HCO3- [extracellular] + Na+ [extracellular] <=> chloride [extracellular] + H+ [extracellular] + HCO3- [cytosol] + Na+ [cytosol]. Bicarbonate Transport (HCl/ (Hcl/NaHCO3 Exchange), encoded by SLC4A8 or SLC4A10. PMID 14722772. MetaNetX MNXR101904.
- chloride [extracellular] + 2 Na+ [extracellular] + taurine [extracellular] => chloride [cytosol] + 2 Na+ [cytosol] + taurine [cytosol]. MAR05454, encoded by SLC6A6. PMID 12719981.
- betaine [extracellular] + chloride [extracellular] + Na+ [extracellular] <=> betaine [cytosol] + chloride [cytosol] + Na+ [cytosol]. Betaine Transport by Bgt, encoded by SLC6A12.
- betaine [cytosol] <=> betaine [mitochondria]. MAR08890, no gene assigned. MetaNetX MNXR100317.
- chloride [extracellular] + 2 Na+ [extracellular] + L-cysteate [extracellular] <=> chloride [cytosol] + L-cysteate [cytosol] + 2 Na+ [cytosol]. Transport of L-Cysteate, Taurine Transport System, no gene assigned. PMID 4716833.
- chloride [cytosol] + 3 Na+ [cytosol] + 2-methylbutyrylglycine [cytosol] => chloride [extracellular] + 3 Na+ [extracellular] + 2-methylbutyrylglycine [extracellular]. 2-Methylbutyrylglycine Transport, Extracellular, encoded by SLC6A5. PMID 16899062, 2345678, 15817498, 12719981. Closed in the default model.
- chloride [extracellular] + glycine [extracellular] + 2 Na+ [extracellular] => chloride [cytosol] + glycine [cytosol] + 2 Na+ [cytosol]. MAR05455, encoded by SLC6A9 or SLC6A14. PMID 12719981. Closed in the default model.
- chloride [cytosol] + 3 Na+ [cytosol] + 3-methylcrotonoylglycine [cytosol] => chloride [extracellular] + 3 Na+ [extracellular] + 3-methylcrotonoylglycine [extracellular]. 3-Methyl-Crotonyl-Glycine Transport, Extracellular, encoded by SLC6A5. PMID 20649585, 12719981. Closed in the default model.
- chloride [extracellular] + glycine [extracellular] + 3 Na+ [extracellular] => chloride [cytosol] + glycine [cytosol] + 3 Na+ [cytosol]. MAR05457, encoded by SLC6A5. Closed in the default model.
- chloride [cytosol] + 3 Na+ [cytosol] + isovalerylglycine [cytosol] <=> chloride [extracellular] + 3 Na+ [extracellular] + isovalerylglycine [extracellular]. Isovalerylglycine Transport, Extracellular, encoded by SLC6A5. PMID 20649585, 12719981.
- chloride [extracellular] => chloride [cytosol]. MAR06058, encoded by SLC26A7 or SLC26A9. PMID 12811560. Rhea 29825, 29823; MetaNetX MNXR96797. Closed in the default model.
- chloride [cytosol] => chloride [mitochondria]. CLCFTRtm, no gene assigned. Rhea 29826, 29823. Closed in the default model.
- hydroxide [cytosol] + chloride [mitochondria] => chloride [cytosol] + hydroxide [mitochondria]. Chloride Hydroxide Mitochondrial Transport, no gene assigned. Closed in the default model.
- 2 hydroxide [mitochondria] + thiamin-PP [cytosol] => 2 hydroxide [cytosol] + thiamin-PP [mitochondria]. MAR08747, no gene assigned. MetaNetX MNXR104824. Closed in the default model.
- 2 chloride [extracellular] + hydroxide [cytosol] => 2 chloride [cytosol] + hydroxide [extracellular]. MAR06533, encoded by SLC26A6.
- 5-formyl-THF [cytosol] + hydroxide [extracellular] <=> 5-formyl-THF [extracellular] + hydroxide [cytosol]. MAR07682, encoded by SLC19A1. PMID 9602167. MetaNetX MNXR95074.
- 5-formyl-THF [extracellular] + H2O [cytosol] <=> 5-formyl-THF [cytosol] + H2O [extracellular]. 5-Formyltetrahydrofolate Transport via Anion Exchange, encoded by SLC19A1. PMID 11375437, 14770311. MetaNetX MNXR95074.
- 5-methyl-THF [cytosol] + hydroxide [extracellular] <=> 5-methyl-THF [extracellular] + hydroxide [cytosol]. MAR07683, encoded by SLC19A1. PMID 9602167. MetaNetX MNXR95089.
- 5-methyl-THF [extracellular] + H2O [cytosol] <=> 5-methyl-THF [cytosol] + H2O [extracellular]. 5-Methyltetrahydrofolate Transport via Anion Exchange, encoded by SLC19A1. PMID 11375437, 14770311. MetaNetX MNXR95089.
- 5-methyl-THF [cytosol] => 5-methyl-THF [extracellular]. MAR03916, encoded by FOLR1 or FOLR3. MetaNetX MNXR95088. Closed in the default model.
- folate [cytosol] + hydroxide [extracellular] <=> folate [extracellular] + hydroxide [cytosol]. MAR07684, encoded by SLC19A1. PMID 9602167. MetaNetX MNXR99613.
- folate [extracellular] => folate [cytosol]. MAR05007, encoded by FOLR1 or FOLR3 or FOLR2. PMID 14739191, 14977409, 14998787, 16109384, 16171773, 16750224. MetaNetX MNXR105408. Closed in the default model.
- folate [cytosol] => folate [mitochondria]. MAR05006, no gene assigned. PMID 14739191, 14977409, 14998787, 16109384, 16171773, 16750224. MetaNetX MNXR105408.
- folate [extracellular] + H2O [cytosol] <=> folate [cytosol] + H2O [extracellular]. Folate Transport via Anion Antiport (EC 3.1.3.11), encoded by SLC19A1. PMID 11375437, 14770311. MetaNetX MNXR99613.
- ATP [cytosol] + folate [cytosol] + H2O [cytosol] => ADP [cytosol] + folate [extracellular] + H+ [cytosol] + Pi [cytosol]. Folate Transport by ABCa11, encoded by ABCB4 or ABCC2 or ABCC1 or ABCC5 or ABCG2 or ABCC11 or ABCC4. Closed in the default model.
- folate [extracellular] + H+ [extracellular] => folate [cytosol] + H+ [cytosol]. Transport of Folate, encoded by SLC46A1. PMID 19762432. MetaNetX MNXR99612. Closed in the default model.
- AKG [cytosol] + folate [extracellular] + Na+ [extracellular] => AKG [extracellular] + folate [cytosol] + Na+ [cytosol]. Folate Transport by Oat1, encoded by SLC22A6. Closed in the default model.
- AKG [extracellular] + Glutarate [cytosol] => AKG [cytosol] + Glutarate [extracellular]. Transport of Glutarate, Extracellular, Antiport, encoded by SLC22A8. Closed in the default model.
- AKG [cytosol] + 4-hydroxy-2-quinolinecarboxylic acid [extracellular] => 4-hydroxy-2-quinolinecarboxylic acid [cytosol] + AKG [extracellular]. Transport of Kynurenic Acid, encoded by SLC22A8 or SLC22A6. Closed in the default model.
- 4-hydroxy-2-quinolinecarboxylic acid [extracellular] <=> 4-hydroxy-2-quinolinecarboxylic acid [cytosol]. Transport of Kynurenic Acid, no gene assigned.
- AKG [cytosol] + 5-hydroxytryptophol [extracellular] <=> 5-hydroxytryptophol [cytosol] + AKG [extracellular]. Transport by Oat1/Oat3 into Extracellular Space, encoded by SLC22A8 or SLC22A6. PMID 14737013.
- folate [extracellular] + sulfate [cytosol] => folate [cytosol] + sulfate [extracellular]. Folate Transport by Oats, encoded by SLC22A7 or SLC22A8 or SLC22A11. Closed in the default model.
- 2 HCO3- [cytosol] + sulfate [extracellular] => 2 HCO3- [extracellular] + sulfate [cytosol]. MAR04946, encoded by SLC26A3 or SLC26A8 or SLC26A1 or SLC26A7 or SLC26A2 or SLC26A9 or SLC26A11. PMID 12759755. MetaNetX MNXR104463. Closed in the default model.
- GSH [cytosol] + HCO3- [cytosol] + LTD4 [extracellular] <=> GSH [extracellular] + HCO3- [extracellular] + LTD4 [cytosol]. MAR06219, encoded by SLCO2A1. PMID 11076394, 11076396, 14579113. MetaNetX MNXR106211.
- GSH [cytosol] + HCO3- [cytosol] + leukotriene A4 [extracellular] <=> GSH [extracellular] + HCO3- [extracellular] + leukotriene A4 [cytosol]. MAR06221, encoded by SLCO2A1. PMID 11076394, 11076396, 14579113. MetaNetX MNXR106213.
- GSH [cytosol] + HCO3- [cytosol] + leukotriene B4 [extracellular] <=> GSH [extracellular] + HCO3- [extracellular] + leukotriene B4 [cytosol]. MAR06222, encoded by SLCO2A1. PMID 11076394, 11076396, 14579113. MetaNetX MNXR106214.
- GSH [cytosol] + HCO3- [cytosol] + leukotriene F4 [extracellular] <=> GSH [extracellular] + HCO3- [extracellular] + leukotriene F4 [cytosol]. MAR06223, encoded by SLCO2A1. PMID 11076394, 11076396, 14579113. MetaNetX MNXR106215.
- GSH [cytosol] + HCO3- [cytosol] + prostaglandin A1 [extracellular] <=> GSH [extracellular] + HCO3- [extracellular] + prostaglandin A1 [cytosol]. MAR06224, encoded by SLCO2A1. PMID 11076394, 11076396, 14579113. MetaNetX MNXR106216.
- GSH [cytosol] + HCO3- [cytosol] + prostaglandin A2 [extracellular] <=> GSH [extracellular] + HCO3- [extracellular] + prostaglandin A2 [cytosol]. MAR06225, encoded by SLCO2A1. PMID 11076394, 11076396, 14579113. MetaNetX MNXR106217.
- GSH [cytosol] + HCO3- [cytosol] + prostaglandin B1 [extracellular] <=> GSH [extracellular] + HCO3- [extracellular] + prostaglandin B1 [cytosol]. MAR06226, encoded by SLCO2A1. PMID 11076394, 11076396, 14579113. MetaNetX MNXR106218.
- GSH [cytosol] + HCO3- [cytosol] + prostaglandin B2 [extracellular] <=> GSH [extracellular] + HCO3- [extracellular] + prostaglandin B2 [cytosol]. MAR06227, encoded by SLCO2A1. PMID 11076394, 11076396, 14579113. MetaNetX MNXR106219.
- GSH [cytosol] + HCO3- [cytosol] + prostaglandin C1 [extracellular] <=> GSH [extracellular] + HCO3- [extracellular] + prostaglandin C1 [cytosol]. MAR06228, encoded by SLCO2A1. PMID 11076394, 11076396, 14579113. MetaNetX MNXR106220.
- GSH [cytosol] + HCO3- [cytosol] + prostaglandin C2 [extracellular] <=> GSH [extracellular] + HCO3- [extracellular] + prostaglandin C2 [cytosol]. MAR06229, encoded by SLCO2A1. PMID 11076394, 11076396, 14579113. MetaNetX MNXR106221.
- GSH [cytosol] + HCO3- [cytosol] + prostaglandin D1 [extracellular] <=> GSH [extracellular] + HCO3- [extracellular] + prostaglandin D1 [cytosol]. MAR06230, encoded by SLCO2A1. PMID 11076394, 11076396, 14579113. MetaNetX MNXR106222.
- GSH [cytosol] + HCO3- [cytosol] + prostaglandin D2 [extracellular] <=> GSH [extracellular] + HCO3- [extracellular] + prostaglandin D2 [cytosol]. MAR06231, encoded by SLCO2A1. PMID 11076394, 11076396, 14579113. MetaNetX MNXR106223.
- GSH [cytosol] + HCO3- [cytosol] + prostaglandin D3 [extracellular] <=> GSH [extracellular] + HCO3- [extracellular] + prostaglandin D3 [cytosol]. MAR06232, encoded by SLCO2A1. PMID 11076394, 11076396, 14579113. MetaNetX MNXR106224.
- GSH [cytosol] + HCO3- [cytosol] + prostaglandin E1 [extracellular] <=> GSH [extracellular] + HCO3- [extracellular] + prostaglandin E1 [cytosol]. MAR06233, encoded by SLCO2A1. PMID 11076394, 11076396, 14579113. MetaNetX MNXR106225.
- GSH [cytosol] + HCO3- [cytosol] + prostaglandin E3 [extracellular] <=> GSH [extracellular] + HCO3- [extracellular] + prostaglandin E3 [cytosol]. MAR06234, encoded by SLCO2A1. PMID 11076394, 11076396, 14579113. MetaNetX MNXR106226.
- GSH [cytosol] + HCO3- [cytosol] + prostaglandin F1alpha [extracellular] <=> GSH [extracellular] + HCO3- [extracellular] + prostaglandin F1alpha [cytosol]. MAR06235, encoded by SLCO2A1. PMID 11076394, 11076396, 14579113. MetaNetX MNXR106227.
- GSH [cytosol] + HCO3- [cytosol] + prostaglandin F2alpha [extracellular] <=> GSH [extracellular] + HCO3- [extracellular] + prostaglandin F2alpha [cytosol]. MAR06236, encoded by SLCO2A1. PMID 11076394, 11076396, 14579113. MetaNetX MNXR106228.
- GSH [cytosol] + HCO3- [cytosol] + prostaglandin F2beta [extracellular] <=> GSH [extracellular] + HCO3- [extracellular] + prostaglandin F2beta [cytosol]. MAR06237, encoded by SLCO2A1. PMID 11076394, 11076396, 14579113. MetaNetX MNXR106229.
- GSH [cytosol] + HCO3- [cytosol] + prostaglandin G2 [extracellular] <=> GSH [extracellular] + HCO3- [extracellular] + prostaglandin G2 [cytosol]. MAR06238, encoded by SLCO2A1. PMID 11076394, 11076396, 14579113. MetaNetX MNXR106230.
- GSH [cytosol] + HCO3- [cytosol] + prostaglandin H2 [extracellular] <=> GSH [extracellular] + HCO3- [extracellular] + prostaglandin H2 [cytosol]. MAR06239, encoded by SLCO2A1. PMID 11076394, 11076396, 14579113. MetaNetX MNXR106231.
- GSH [cytosol] + HCO3- [cytosol] + prostaglandin I2 [extracellular] <=> GSH [extracellular] + HCO3- [extracellular] + prostaglandin I2 [cytosol]. MAR06240, encoded by SLCO2A1. PMID 11076394, 11076396, 14579113. MetaNetX MNXR106232.
- GSH [cytosol] + HCO3- [cytosol] + 10-HETE [extracellular] <=> 10-HETE [cytosol] + GSH [extracellular] + HCO3- [extracellular]. Resistance-Nodulation-Cell Division (Rnd) Tcdb:2.A.60.1.2, encoded by SLCO2A1. PMID 11076394, 11076396, 14579113. MetaNetX MNXR106212.
- 10-HETE [cytosol] + ATP [cytosol] + H2O [cytosol] => ADP [cytosol] + H+ [cytosol] + Pi [cytosol] + 10-HETE [extracellular]. Transport of W-Hydroxyl Arachidonic Acid, Active Transport, no gene assigned. PMID 24653705, 9831619, 5555776, 23104810. Closed in the default model.
- glutathionyl-leukotriene C4 [cytosol] + HCO3- [cytosol] + 10-HETE [extracellular] => 10-HETE [cytosol] + glutathionyl-leukotriene C4 [extracellular] + HCO3- [extracellular]. Resistance-Nodulation-Cell Division (Rnd) Tcdb:2.A.60.1.5, encoded by SLCO1B1. PMID 11076396, 14579113. MetaNetX MNXR106133. Closed in the default model.
- 10-HETE [cytosol] => 10-HETE [extracellular]. Transport of W-Hydroxyl Arachidonic Acid, Diffusion, no gene assigned. Closed in the default model.
- HCO3- [cytosol] + S-glutathionyl-2-4-dinitrobenzene [cytosol] + 10-HETE [extracellular] => 10-HETE [cytosol] + HCO3- [extracellular] + S-glutathionyl-2-4-dinitrobenzene [extracellular]. Resistance-Nodulation-Cell Division (Rnd) Tcdb:2.A.60.1.5, encoded by SLCO1B1. PMID 11076396, 14579113. MetaNetX MNXR106134. Closed in the default model.
- HCO3- [extracellular] + PEP [cytosol] <=> HCO3- [cytosol] + PEP [extracellular]. Transport of Phosphoenolpyruvate (EC 1.5.1.2), no gene assigned.
- glutathionyl-leukotriene C4 [cytosol] + HCO3- [cytosol] + noradrenaline [extracellular] => glutathionyl-leukotriene C4 [extracellular] + HCO3- [extracellular] + noradrenaline [cytosol]. MAR01898, encoded by SLC7A9 or SLCO1A2 or SLCO1B3. PMID 14579113. MetaNetX MNXR106300. Closed in the default model.
- 3alpha,12alpha-dihydroxy-5beta-cholanate [cytosol] + HCO3- [extracellular] <=> HCO3- [cytosol] + 3alpha,12alpha-dihydroxy-5beta-cholanate [extracellular]. Transport of Deoxycholate, Antiport with Bicarbonate, no gene assigned. PMID 9334206.
- HCO3- [cytosol] + noradrenaline [extracellular] + S-glutathionyl-2-4-dinitrobenzene [cytosol] => HCO3- [extracellular] + noradrenaline [cytosol] + S-glutathionyl-2-4-dinitrobenzene [extracellular]. MAR01899, encoded by SLC7A9 or SLCO1A2 or SLCO1B3. PMID 14579113. MetaNetX MNXR106301. Closed in the default model.
- HCO3- [extracellular] + taurodeoxycholate [cytosol] <=> HCO3- [cytosol] + taurodeoxycholate [extracellular]. Transport of Taurodeoxycholate, Antiport with Bicarbonate, no gene assigned. PMID 9334206.
- HCO3- [cytosol] + noradrenaline [extracellular] + S-glutathionyl-ethacrynic acid [cytosol] => HCO3- [extracellular] + noradrenaline [cytosol] + S-glutathionyl-ethacrynic acid [extracellular]. MAR01900, encoded by SLC7A9 or SLCO1A2 or SLCO1B3. PMID 14579113. MetaNetX MNXR106302. Closed in the default model.
- HCO3- [extracellular] + 5beta-cholestane-3alpha,7alpha,12alpha,24s,25-pentol [cytosol] => HCO3- [cytosol] + 5beta-cholestane-3alpha,7alpha,12alpha,24s,25-pentol [extracellular]. Transport of 5Beta-Cholestane-3Alpha, 7Alpha, 12Alpha, 24S, 25-Pentol, Atiport with Bicarbonate, no gene assigned. PMID 9334206. Closed in the default model.
- glutathionyl-leukotriene C4 [cytosol] + HCO3- [cytosol] + serotonin [extracellular] => glutathionyl-leukotriene C4 [extracellular] + HCO3- [extracellular] + serotonin [cytosol]. MAR01901, encoded by SLC7A9 or SLCO1A2 or SLCO1B3. PMID 14579113. MetaNetX MNXR106303. Closed in the default model.
- HCO3- [extracellular] + malonate [cytosol] => HCO3- [cytosol] + malonate [extracellular]. Malonate Transport, Antiport with Bicarbonate, no gene assigned. PMID 3627105. Closed in the default model.
- HCO3- [cytosol] + serotonin [extracellular] + S-glutathionyl-2-4-dinitrobenzene [cytosol] => HCO3- [extracellular] + serotonin [cytosol] + S-glutathionyl-2-4-dinitrobenzene [extracellular]. MAR01902, encoded by SLC7A9 or SLCO1A2 or SLCO1B3. PMID 14579113. MetaNetX MNXR106304. Closed in the default model.
- HCO3- [cytosol] + Ursodeoxycholic acid 3-sulfate [extracellular] <=> HCO3- [extracellular] + Ursodeoxycholic acid 3-sulfate [cytosol]. Ursodeoxycholic acid 3-sulfate transport via bicarbonate countertransport, encoded by SLCO1B3 or SLCO1B1. PMID 19131563.
- ATP [cytosol] + H2O [cytosol] + Ursodeoxycholic acid 3-sulfate [cytosol] => ADP [cytosol] + H+ [cytosol] + Pi [cytosol] + Ursodeoxycholic acid 3-sulfate [extracellular]. Ursodeoxycholic acid 3-sulfate ABC bile acid transporter, encoded by ABCC2 or ABCC3 or ABCG2 or ABCC4. PMID 19131563, 25210150. Closed in the default model.
- serotonin [cytosol] => serotonin [extracellular]. MAR06243, encoded by SLC22A2 or SLC22A3 or SLC29A4 or SLC22A1. PMID 12883891. MetaNetX MNXR104538. Closed in the default model.
- HCO3- [cytosol] + serotonin [extracellular] + S-glutathionyl-ethacrynic acid [cytosol] => HCO3- [extracellular] + serotonin [cytosol] + S-glutathionyl-ethacrynic acid [extracellular]. MAR01903, encoded by SLC7A9 or SLCO1A2 or SLCO1B3. PMID 14579113. MetaNetX MNXR106305. Closed in the default model.
- 2 K+ [cytosol] + 2 Na+ [extracellular] + serotonin [extracellular] => 2 K+ [extracellular] + 2 Na+ [cytosol] + serotonin [cytosol]. MAR06244, encoded by SLC6A4.
- Na+ [extracellular] + serotonin [extracellular] => Na+ [cytosol] + serotonin [cytosol]. MAR09612, no gene assigned. Closed in the default model.
- H+ [extracellular] + serotonin [extracellular] => H+ [cytosol] + serotonin [cytosol]. Serotonin Transport by Ent4, encoded by SLC29A4. Closed in the default model.
- acetylcholine [extracellular] + glutathionyl-leukotriene C4 [cytosol] + HCO3- [cytosol] => acetylcholine [cytosol] + glutathionyl-leukotriene C4 [extracellular] + HCO3- [extracellular]. MAR01904, encoded by SLC7A9 or SLCO1A2 or SLCO1B3. PMID 14579113. MetaNetX MNXR106306. Closed in the default model.
- acetylcholine [cytosol] => acetylcholine [extracellular]. MAR06245, encoded by SLC22A2 or SLC22A3 or SLC22A1. PMID 12883891. MetaNetX MNXR95267. Closed in the default model.
- acetylcholine [extracellular] + HCO3- [cytosol] + S-glutathionyl-2-4-dinitrobenzene [cytosol] => acetylcholine [cytosol] + HCO3- [extracellular] + S-glutathionyl-2-4-dinitrobenzene [extracellular]. MAR01905, encoded by SLC7A9 or SLCO1A2 or SLCO1B3. PMID 14579113. MetaNetX MNXR106307. Closed in the default model.
- 3 acetylcholine [cytosol] + 2 ATP [cytosol] + 2 H2O [cytosol] => 3 acetylcholine [extracellular] + 2 ADP [cytosol] + 2 H+ [cytosol] + 2 Pi [cytosol]. MAR07681, encoded by SLC18A3. MetaNetX MNXR95266. Closed in the default model.
- acetylcholine [extracellular] + HCO3- [cytosol] + S-glutathionyl-ethacrynic acid [cytosol] => acetylcholine [cytosol] + HCO3- [extracellular] + S-glutathionyl-ethacrynic acid [extracellular]. MAR01906, encoded by SLC7A9 or SLCO1A2 or SLCO1B3. PMID 14579113. MetaNetX MNXR106308. Closed in the default model.
- acetylcholine [cytosol] => acetylcholine [nucleus]. MAR08363, no gene assigned. MetaNetX MNXR95267. Closed in the default model.
- acetylcholine [cytosol] + ATP [cytosol] + H2O [cytosol] => acetylcholine [extracellular] + ADP [cytosol] + H+ [cytosol] + Pi [cytosol]. Acetylcholine Secretion via Secretory Vesicle (ATP Driven), encoded by SLC18A3. PMID 12827358, 15383652. MetaNetX MNXR95266. Closed in the default model.
- acetylcholine [extracellular] + GSH [cytosol] + HCO3- [cytosol] => acetylcholine [cytosol] + GSH [extracellular] + HCO3- [extracellular]. MAR06216, encoded by SLCO1A2 and SLCO1B3. PMID 14579113. MetaNetX MNXR106208. Closed in the default model.
- glutathionyl-leukotriene C4 [cytosol] + HCO3- [cytosol] + histamine [extracellular] => glutathionyl-leukotriene C4 [extracellular] + HCO3- [extracellular] + histamine [cytosol]. MAR04433, encoded by SLCO1A2 and SLCO1B3. PMID 14579113. MetaNetX MNXR106297. Closed in the default model.
- histamine [cytosol] => histamine [extracellular]. MAR04999, encoded by SLC22A2 or SLC22A3 or SLC22A1. PMID 12883891. MetaNetX MNXR100641. Closed in the default model.
- HCO3- [cytosol] + histamine [extracellular] + S-glutathionyl-2-4-dinitrobenzene [cytosol] => HCO3- [extracellular] + histamine [cytosol] + S-glutathionyl-2-4-dinitrobenzene [extracellular]. MAR04434, encoded by SLCO1A2 and SLCO1B3. PMID 14579113. MetaNetX MNXR106298. Closed in the default model.
- 2 ATP [cytosol] + 2 H2O [cytosol] + 3 histamine [cytosol] => 2 ADP [cytosol] + 2 H+ [cytosol] + 3 histamine [extracellular] + 2 Pi [cytosol]. MAR07633, encoded by SLC18A1 or SLC18A2. MetaNetX MNXR100640. Closed in the default model.
- HCO3- [cytosol] + histamine [extracellular] + S-glutathionyl-ethacrynic acid [cytosol] => HCO3- [extracellular] + histamine [cytosol] + S-glutathionyl-ethacrynic acid [extracellular]. MAR04435, encoded by SLCO1A2 and SLCO1B3. PMID 14579113. MetaNetX MNXR106299. Closed in the default model.
- ATP [cytosol] + H2O [cytosol] + histamine [cytosol] => ADP [cytosol] + H+ [cytosol] + histamine [extracellular] + Pi [cytosol]. Histamine Secretion via Secretory Vesicle (ATP Driven) (EC 2.7.1.1), encoded by SLC18A1 or SLC18A2. PMID 12827358, 15383652. MetaNetX MNXR100640. Closed in the default model.
- histamine + SAM => H+ + SAH + N-methylhistamine in the extracellular. S-Adenosyl-L-Methionine:Histamine N-Tele-Methyltransferase, Extracellular, encoded by HNMT. PMID 12358773.
- N-methylhistamine [cytosol] <=> N-methylhistamine [extracellular]. Facilitated Diffusion Through Uniport Oct1 into Extracellular Space (EC 3.6.3.44), encoded by SLC22A3. PMID 12883891, 16648665.
- HCO3- [cytosol] + Na+ [cytosol] => HCO3- [extracellular] + Na+ [extracellular]. MAR05432, encoded by SLC4A7. MetaNetX MNXR100485.
- HCO3- [cytosol] + 2 Na+ [cytosol] => HCO3- [extracellular] + 2 Na+ [extracellular]. MAR05448, encoded by SLC4A4 or SLC4A5. PMID 14722772. MetaNetX MNXR100573. Closed in the default model.
- GSH [cytosol] + HCO3- [cytosol] + lithocholate [extracellular] => GSH [extracellular] + HCO3- [extracellular] + lithocholate [cytosol]. MAR06060, encoded by SLCO1A2 and SLCO1B3. PMID 11076394, 11076396, 14579113. MetaNetX MNXR106040. Closed in the default model.
- ATP [cytosol] + H2O [cytosol] + lithocholate [cytosol] => ADP [cytosol] + H+ [cytosol] + lithocholate [extracellular] + Pi [cytosol]. Transport of Lithocholate, Active Transport (EC 6.3.2.11), encoded by ABCB11 or ABCC3 or ABCC11. PMID 19498215. Closed in the default model.
- glutathionyl-leukotriene C4 [cytosol] + HCO3- [cytosol] + lithocholate [extracellular] => glutathionyl-leukotriene C4 [extracellular] + HCO3- [extracellular] + lithocholate [cytosol]. MAR06068, encoded by SLCO1A2 and SLCO1B3. PMID 11076394, 11076396, 14579113. MetaNetX MNXR106063. Closed in the default model.
- lithocholate [cytosol] + Na+ [cytosol] <=> lithocholate [extracellular] + Na+ [extracellular]. Transport of Lithocholate, Sodium Symport, encoded by SLC10A1. PMID 19498215.
- HCO3- [cytosol] + lithocholate [extracellular] + S-glutathionyl-2-4-dinitrobenzene [cytosol] => HCO3- [extracellular] + lithocholate [cytosol] + S-glutathionyl-2-4-dinitrobenzene [extracellular]. MAR06069, encoded by SLCO1A2 and SLCO1B3. PMID 11076394, 11076396, 14579113. MetaNetX MNXR106064. Closed in the default model.
- HCO3- [cytosol] + lithocholate [extracellular] + S-glutathionyl-ethacrynic acid [cytosol] => HCO3- [extracellular] + lithocholate [cytosol] + S-glutathionyl-ethacrynic acid [extracellular]. MAR06070, encoded by SLCO1A2 and SLCO1B3. PMID 11076394, 11076396, 14579113. MetaNetX MNXR106065. Closed in the default model.